A KEGG organism pathway
Organism: Candidatus Pantoea soli (Prokaryotes > Bacteria > Enterobacteria > Pantoea) (part 2 of 2)
The steps and any description are KEGG's general ones. This genome's genes are matched to them by orthology.

Further reactions
  Isocitrate <=> Glyoxylate. Isocitrate <=> Succinate + Glyoxylate (R00479, EC 4.1.3.1). Catalysed by isocitrate/methylisocitrate lyase: aceA.
  3-Phospho-D-glycerate <=> 3-Phosphonooxypyruvate. 3-Phospho-D-glycerate + NAD+ <=> 3-Phosphonooxypyruvate + NADH + H+ (R01513, EC 1.1.1.95). Catalysed by D-3-phosphoglycerate dehydrogenase / 2-oxoglutarate reductase: D8B20_14060, D8B20_17705.
  Glycerone phosphate <=> Methylglyoxal. Glycerone phosphate <=> Methylglyoxal + Orthophosphate (R01016, EC 4.2.3.3). Catalysed by methylglyoxal synthase: D8B20_06490.
  D-Fructose 6-phosphate <=> D-Erythrose 4-phosphate. D-Fructose 6-phosphate + Orthophosphate <=> Acetyl phosphate + D-Erythrose 4-phosphate + H2O (R00761, EC 4.1.2.22). Catalysed by xylulose-5-phosphate/fructose-6-phosphate phosphoketolase: D8B20_07365.
  D-Ribose 5-phosphate <=> 5-Phospho-alpha-D-ribose 1-diphosphate. ATP + D-Ribose 5-phosphate <=> AMP + 5-Phospho-alpha-D-ribose 1-diphosphate (R01049, EC 2.7.6.1). Catalysed by ribose-phosphate pyrophosphokinase: D8B20_10050.
  L-Serine <=> O-Acetyl-L-serine. L-Serine + Acetyl-CoA <=> O-Acetyl-L-serine + CoA (R00586, EC 2.3.1.30). Catalysed by serine O-acetyltransferase: D8B20_16895.
  L-Serine <=> 5,10-Methylenetetrahydromethanopterin. L-Serine + 5,6,7,8-Tetrahydromethanopterin <=> 5,10-Methylenetetrahydromethanopterin + Glycine + H2O (R09099, EC 2.1.2.1). Catalysed by glycine hydroxymethyltransferase: D8B20_12805.
  2-Phospho-D-glycerate <=> 3-Phospho-D-glycerate (R01518, EC 5.4.2.11). Catalysed by 2,3-bisphosphoglycerate-dependent phosphoglycerate mutase: D8B20_05480, D8B20_21140; 2,3-bisphosphoglycerate-dependent phosphoglycerate mutase: gpmB (D8B20_02995).
  alpha-D-Glucose 6-phosphate <=> beta-D-Fructose 6-phosphate (R02740, EC 5.3.1.9). Catalysed by glucose-6-phosphate isomerase: D8B20_01140.
  4-Hydroxybenzoate <=> Phenol. 4-Hydroxybenzoate <=> Phenol + CO2 (R01238, EC 4.1.1.61). Catalysed by flavin prenyltransferase: D8B20_11830.
  Formate <=> CO2. Formate + NAD+ <=> H+ + CO2 + NADH (R00519, EC 1.17.1.9). Catalysed by formate dehydrogenase major subunit: fdnG (D8B20_00310), D8B20_17870; formate dehydrogenase iron-sulfur subunit: fdxH (D8B20_00305); formate dehydrogenase subunit gamma: D8B20_00300.
  S-(Hydroxymethyl)glutathione <=> S-Formylglutathione. S-(Hydroxymethyl)glutathione + NAD+ <=> S-Formylglutathione + NADH + H+ (R06983, EC 1.1.1.284). Catalysed by S-(hydroxymethyl)glutathione dehydrogenase / alcohol dehydrogenase: D8B20_11345.
  S-Formylglutathione <=> Formate. S-Formylglutathione + H2O <=> Formate + Glutathione (R00527, EC 3.1.2.12). Catalysed by S-formylglutathione hydrolase: fghA (D8B20_11350).
  D-Gluconic acid <=> 6-Phospho-D-gluconate. ATP + D-Gluconic acid <=> ADP + 6-Phospho-D-gluconate (R01737, EC 2.7.1.12). Catalysed by gluconokinase: D8B20_01345.
  D-Gluconic acid <=> 2-Keto-D-gluconic acid. D-Gluconic acid + NADP+ <=> 2-Keto-D-gluconic acid + NADPH + H+ (R01739, EC 1.1.1.215). Catalysed by glyoxylate/hydroxypyruvate/2-ketogluconate reductase: ghrB.
  D-Gluconic acid <=> 2-Keto-D-gluconic acid. D-Gluconic acid + FAD <=> 2-Keto-D-gluconic acid + FADH2 (R01741, EC 1.1.99.3). Catalysed by gluconate 2-dehydrogenase alpha chain: D8B20_01660, D8B20_02395, D8B20_11780; gluconate 2-dehydrogenase gamma chain: D8B20_01655, D8B20_02390, D8B20_11775; gluconate 2-dehydrogenase (acceptor) , cytochrome c subunit: D8B20_01665.
  2-Dehydro-3-deoxy-D-gluconate <=> (4S)-4,6-Dihydroxy-2,5-dioxohexanoate. 2-Dehydro-3-deoxy-D-gluconate + NAD+ <=> (4S)-4,6-Dihydroxy-2,5-dioxohexanoate + NADH + H+ (R01542, EC 1.1.1.127). Catalysed by 2-dehydro-3-deoxy-D-gluconate 5-dehydrogenase: kduD (D8B20_07550).
  L-Aspartate 4-semialdehyde <=> (2S,4S)-4-Hydroxy-2,3,4,5-tetrahydrodipicolinate. L-Aspartate 4-semialdehyde + Pyruvate <=> (2S,4S)-4-Hydroxy-2,3,4,5-tetrahydrodipicolinate + H2O (R10147, EC 4.3.3.7). Catalysed by 4-hydroxy-tetrahydrodipicolinate synthase: D8B20_03445, D8B20_12495, D8B20_19455, dapA (D8B20_20580).
  L-2,4-Diaminobutanoate <=> 1,3-Diaminopropane. L-2,4-Diaminobutanoate <=> 1,3-Diaminopropane + CO2 (R07650, EC 4.1.1.86). Catalysed by L-2,4-diaminobutyrate decarboxylase: D8B20_18330.
  3-Hydroxypimeloyl-CoA <=> 3-Oxopimeloyl-CoA. 3-Hydroxypimeloyl-CoA + NAD+ <=> 3-Oxopimeloyl-CoA + NADH + H+ (R05305, EC 1.1.1.35). Catalysed by 3-hydroxyacyl-CoA dehydrogenase / enoyl-CoA hydratase / 3-hydroxybutyryl-CoA epimerase: fadJ; 3-hydroxyacyl-CoA dehydrogenase / enoyl-CoA hydratase / 3-hydroxybutyryl-CoA epimerase / enoyl-CoA isomerase: fadB.
  3-Oxopimeloyl-CoA <=> Glutaryl-CoA. 3-Oxopimeloyl-CoA + CoA <=> Glutaryl-CoA + Acetyl-CoA (R05586, EC 2.3.1.16). Catalysed by acetyl-CoA acyltransferase: fadA, fadI.
  Xanthine <=> Urate. Xanthine + NAD+ + H2O <=> Urate + NADH + H+ (R02103, EC 1.17.1.4). Catalysed by xanthine dehydrogenase YagR molybdenum-binding subunit: D8B20_18730; xanthine dehydrogenase YagS FAD-binding subunit: D8B20_18725; xanthine dehydrogenase YagT iron-sulfur-binding subunit: D8B20_18720.
  5-Hydroxyisourate <=> 5-Hydroxy-2-oxo-4-ureido-2,5-dihydro-1H-imidazole-5-carboxylate. 5-Hydroxyisourate + H2O <=> 5-Hydroxy-2-oxo-4-ureido-2,5-dihydro-1H-imidazole-5-carboxylate (R06601, EC 3.5.2.17). Catalysed by 5-hydroxyisourate hydrolase: uraH (D8B20_03950), uraH (D8B20_18410).
  5-Hydroxy-2-oxo-4-ureido-2,5-dihydro-1H-imidazole-5-carboxylate <=> (S)-Allantoin. 5-Hydroxy-2-oxo-4-ureido-2,5-dihydro-1H-imidazole-5-carboxylate <=> (S)-Allantoin + CO2 (R06604, EC 4.1.1.97). Catalysed by 2-oxo-4-hydroxy-4-carboxy-5-ureidoimidazoline decarboxylase: uraD (D8B20_03945).
  (S)-Allantoin <=> Allantoate. (S)-Allantoin + H2O <=> Allantoate (R02425, EC 3.5.2.5). Catalysed by allantoinase: puuE (D8B20_03885).
  Ammonia <=> L-Glutamine. ATP + L-Glutamate + Ammonia <=> ADP + Orthophosphate + L-Glutamine (R00253, EC 6.3.1.2). Catalysed by glutamine synthetase: D8B20_17185.
  Allantoate <=> (S)-Ureidoglycine. Allantoate + H2O <=> (S)-Ureidoglycine + Ammonia + CO2 (R02423, EC 3.5.3.9). Catalysed by allantoate deiminase: hpxK (D8B20_03940).
  (S)-Allantoin <=> (R)(-)-Allantoin (R03925, EC 5.1.99.3). Catalysed by allantoin racemase: hpxA (D8B20_03880).
  Urate <=> 5-Hydroxyisourate. Urate + NADH + H+ + Oxygen <=> 5-Hydroxyisourate + NAD+ + H2O (R09514, EC 1.14.13.113). Catalysed by FAD-dependent urate hydroxylase: hpxO (D8B20_08600); FAD-dependent urate hydroxylase: D8B20_19870.
  3'-Phosphoadenylyl sulfate <=> Adenylyl sulfate. 3'-Phosphoadenylyl sulfate + H2O <=> Adenylyl sulfate + Orthophosphate (R00508, EC 3.1.3.7). Catalysed by 3'(2'), 5'-bisphosphate nucleotidase: cysQ (D8B20_15250).
  O-Succinyl-L-homoserine + Hydrogen sulfide <=> L-Homocysteine + Succinate (R01288, EC 2.5.1.48). Catalysed by cystathionine gamma-synthase: D8B20_16770.
  Thiosulfate <=> Sulfite. Thiosulfate + Cyanide ion <=> Sulfite + Thiocyanate (R01931, EC 2.8.1.1). Catalysed by thiosulfate/3-mercaptopyruvate sulfurtransferase: D8B20_12745; thiosulfate sulfurtransferase: glpE (D8B20_16170).
  D-Glucose 1-phosphate <=> UDP-glucose. UTP + D-Glucose 1-phosphate <=> Diphosphate + UDP-glucose (R00289, EC 2.7.7.9). Catalysed by UTP--glucose-1-phosphate uridylyltransferase: galU (D8B20_09330), galF (D8B20_11055).
  UDP-glucose <=> UDP-glucuronate. UDP-glucose + H2O + 2 NAD+ <=> UDP-glucuronate + 2 NADH + 2 H+ (R00286, EC 1.1.1.22). Catalysed by UDPglucose 6-dehydrogenase: D8B20_09325.
  O-Phospho-L-serine <=> L-Serine. O-Phospho-L-serine + H2O <=> L-Serine + Orthophosphate (R00582, EC 3.1.3.3). Catalysed by phosphoserine phosphatase: D8B20_02910.
  (R)-Lactate <=> Pyruvate. (R)-Lactate + NAD+ <=> Pyruvate + NADH + H+ (R00704, EC 1.1.1.28). Catalysed by D-lactate dehydrogenase (quinone): D8B20_05710; D-lactate dehydrogenase: D8B20_08900.
  Ethanol <=> Acetaldehyde. Ethanol + NADP+ <=> Acetaldehyde + NADPH + H+ (R00746, EC 1.1.1.2). Catalysed by alcohol/geraniol dehydrogenase (NADP+): D8B20_19355; alcohol dehydrogenase (NADP+): D8B20_01490, D8B20_17595.
  Ethanol <=> Acetaldehyde. Ethanol + NAD+ <=> Acetaldehyde + NADH + H+ (R00754, EC 1.1.1.1). Catalysed by S-(hydroxymethyl)glutathione dehydrogenase / alcohol dehydrogenase: D8B20_11345; acetaldehyde dehydrogenase / alcohol dehydrogenase: D8B20_09305; alcohol dehydrogenase, propanol-preferring: adhP (D8B20_04515).
  D-Fructose 1-phosphate <=> Glycerone phosphate. D-Fructose 1-phosphate <=> Glycerone phosphate + D-Glyceraldehyde (R02568, EC 4.1.2.13). Catalysed by fructose-bisphosphate aldolase, class II: D8B20_08215, D8B20_10710, D8B20_14115.
  D-Glucose 1-phosphate <=> alpha-D-Glucose. D-Glucose 1-phosphate + H2O <=> alpha-D-Glucose + Orthophosphate (R00947, EC 3.1.3.10). Catalysed by glucose-1-phosphatase: D8B20_06540; glucose-1-phosphatase: D8B20_17175.
  alpha-D-Glucose <=> beta-D-Glucose (R01602, EC 5.1.3.3). Catalysed by aldose 1-epimerase: galM (D8B20_05485).
  D-Glucono-1,5-lactone <=> D-Gluconic acid. D-Glucono-1,5-lactone + H2O <=> D-Gluconic acid (R01519, EC 3.1.1.17). Catalysed by gluconolactonase: D8B20_17710.
  beta-D-Glucose <=> beta-D-Glucose 6-phosphate. ATP + beta-D-Glucose <=> ADP + beta-D-Glucose 6-phosphate (R01600, EC 2.7.1.2). Catalysed by glucokinase: D8B20_12135.
  alpha-D-Glucose <=> alpha-D-Glucose 6-phosphate. ATP + alpha-D-Glucose <=> ADP + alpha-D-Glucose 6-phosphate (R01786, EC 2.7.1.2). Catalysed by glucokinase: D8B20_12135.
  D-Glucose 1-phosphate <=> alpha-D-Glucose 6-phosphate (R00959, EC 5.4.2.2). Catalysed by phosphoglucomutase: D8B20_05255.
  Butanal <=> Butanoyl-CoA. Butanal + CoA + NAD+ <=> Butanoyl-CoA + NADH + H+ (R01172, EC 1.2.1.10). Catalysed by acetaldehyde dehydrogenase / alcohol dehydrogenase: D8B20_09305.
  myo-Inositol <=> 2,4,6/3,5-Pentahydroxycyclohexanone. myo-Inositol + NAD+ <=> 2,4,6/3,5-Pentahydroxycyclohexanone + NADH + H+ (R01183, EC 1.1.1.18). Catalysed by myo-inositol 2-dehydrogenase / D-chiro-inositol 1-dehydrogenase: D8B20_01790, D8B20_16185, D8B20_18400, D8B20_21250.
  2,4,6/3,5-Pentahydroxycyclohexanone <=> 3D-3,5/4-Trihydroxycyclohexane-1,2-dione. 2,4,6/3,5-Pentahydroxycyclohexanone <=> 3D-3,5/4-Trihydroxycyclohexane-1,2-dione + H2O (R02782, EC 4.2.1.44). Catalysed by inosose dehydratase: D8B20_01805, iolE (D8B20_16180), iolE (D8B20_21235).
  3D-3,5/4-Trihydroxycyclohexane-1,2-dione <=> 5-Deoxy-D-glucuronate. 3D-3,5/4-Trihydroxycyclohexane-1,2-dione + H2O <=> 5-Deoxy-D-glucuronate (R08603, EC 3.7.1.22). Catalysed by 3D-(3,5/4)-trihydroxycyclohexane-1,2-dione acylhydrolase (decyclizing): iolD (D8B20_16190).
  5-Deoxy-D-glucuronate <=> 2-Deoxy-5-keto-D-gluconic acid (R08503, EC 5.3.1.30). Catalysed by 5-deoxy-glucuronate isomerase: iolB (D8B20_16210).
  2-Deoxy-5-keto-D-gluconic acid <=> 2-Deoxy-5-keto-D-gluconic acid 6-phosphate. 2-Deoxy-5-keto-D-gluconic acid + ATP <=> 2-Deoxy-5-keto-D-gluconic acid 6-phosphate + ADP (R05661, EC 2.7.1.92). Catalysed by 5-dehydro-2-deoxygluconokinase: iolC (D8B20_16195).
  Benzoyl phosphate <=> Benzoate. Benzoyl phosphate + H2O <=> Benzoate + Orthophosphate (R01421, EC 3.6.1.7). Catalysed by acylphosphatase: D8B20_06515.
  D-Glucuronate <=> D-Fructuronate (R01482, EC 5.3.1.12). Catalysed by glucuronate isomerase: D8B20_14995, D8B20_19635.
  Pyridoxine <=> Pyridoxal. Pyridoxine + NADP+ <=> Pyridoxal + NADPH + H+ (R01708, EC 1.1.1.65). Catalysed by pyridoxine 4-dehydrogenase: D8B20_18320.
  Pyridoxamine <=> Pyridoxal. Pyridoxamine + H2O + Oxygen <=> Pyridoxal + Ammonia + Hydrogen peroxide (R01710, EC 1.4.3.5). Catalysed by pyridoxamine 5'-phosphate oxidase: pdxH (D8B20_07870), pdxH (D8B20_19520).
  Pyridoxine <=> Pyridoxal. Pyridoxine + Oxygen <=> Pyridoxal + Hydrogen peroxide (R01711, EC 1.4.3.5). Catalysed by pyridoxamine 5'-phosphate oxidase: pdxH.
  L-Homoserine <=> O-Phospho-L-homoserine. ATP + L-Homoserine <=> ADP + O-Phospho-L-homoserine (R01771, EC 2.7.1.39). Catalysed by homoserine kinase: D8B20_03030.
  O-Phospho-L-homoserine <=> L-Threonine. O-Phospho-L-homoserine + H2O <=> L-Threonine + Orthophosphate (R01466, EC 4.2.3.1). Catalysed by threonine synthase: D8B20_03035.
  L-Threonine <=> Glycine. L-Threonine <=> Glycine + Acetaldehyde (R00751, EC 4.1.2.48). Catalysed by threonine aldolase: D8B20_06125.
  L-Homoserine <=> L-Aspartate 4-semialdehyde. L-Homoserine + NAD+ <=> L-Aspartate 4-semialdehyde + NADH + H+ (R01773, EC 1.1.1.3). Catalysed by bifunctional aspartokinase / homoserine dehydrogenase 1: D8B20_03025; bifunctional aspartokinase / homoserine dehydrogenase 2: D8B20_16765.
  L-Homoserine <=> L-Aspartate 4-semialdehyde. L-Homoserine + NADP+ <=> L-Aspartate 4-semialdehyde + NADPH + H+ (R01775, EC 1.1.1.3). Catalysed by bifunctional aspartokinase / homoserine dehydrogenase 1: D8B20_03025; bifunctional aspartokinase / homoserine dehydrogenase 2: D8B20_16765.
  L-Homoserine <=> O-Succinyl-L-homoserine. Succinyl-CoA + L-Homoserine <=> CoA + O-Succinyl-L-homoserine (R01777, EC 2.3.1.46). Catalysed by homoserine O-succinyltransferase/O-acetyltransferase: D8B20_01090.
  L-Rhamnose <=> L-Rhamnulose (R02437, EC 5.3.1.14). Catalysed by L-rhamnose isomerase: D8B20_08705.
  L-Rhamnulose <=> L-Rhamnulose 1-phosphate. ATP + L-Rhamnulose <=> ADP + L-Rhamnulose 1-phosphate (R03014, EC 2.7.1.5). Catalysed by rhamnulokinase: D8B20_08710.
  L-Rhamnulose 1-phosphate <=> (S)-Lactaldehyde + Glycerone phosphate. L-Rhamnulose 1-phosphate <=> Glycerone phosphate + (S)-Lactaldehyde (R02263, EC 4.1.2.19). Catalysed by rhamnulose-1-phosphate aldolase: rhaD (D8B20_08700).
  (S)-Lactaldehyde <=> (S)-Lactate. (S)-Lactaldehyde + NAD+ + H2O <=> (S)-Lactate + NADH + H+ (R01446, EC 1.2.1.22). Catalysed by lactaldehyde dehydrogenase / glycolaldehyde dehydrogenase: D8B20_08735.
  D-Mannonate <=> D-Fructuronate. D-Mannonate + NAD+ <=> D-Fructuronate + NADH + H+ (R02454, EC 1.1.1.57). Catalysed by fructuronate reductase: D8B20_11225, D8B20_19640.
  epsilon-Caprolactone <=> 6-Hydroxyhexanoic acid. epsilon-Caprolactone + H2O <=> 6-Hydroxyhexanoic acid (R03751, EC 3.1.1.17). Catalysed by gluconolactonase: D8B20_17710.
  N-Succinyl-LL-2,6-diaminoheptanedioate <=> LL-2,6-Diaminoheptanedioate. N-Succinyl-LL-2,6-diaminoheptanedioate + H2O <=> Succinate + LL-2,6-Diaminoheptanedioate (R02734, EC 3.5.1.18). Catalysed by succinyl-diaminopimelate desuccinylase: D8B20_12460, D8B20_20495.
  LL-2,6-Diaminoheptanedioate <=> meso-2,6-Diaminoheptanedioate (R02735, EC 5.1.1.7). Catalysed by diaminopimelate epimerase: D8B20_00695.
  meso-2,6-Diaminoheptanedioate <=> L-Lysine. meso-2,6-Diaminoheptanedioate <=> L-Lysine + CO2 (R00451, EC 4.1.1.20). Catalysed by diaminopimelate decarboxylase: D8B20_13920.
  Oxamate + Carbamoyl phosphate <=> Oxalureate. Carbamoyl phosphate + Oxamate <=> Orthophosphate + Oxalureate (R02937, EC 2.1.3.5). Catalysed by oxamate carbamoyltransferase: D8B20_03895.
  D-Fructose <=> D-Fructose 1-phosphate. Protein N(pi)-phospho-L-histidine + D-Fructose <=> Protein histidine + D-Fructose 1-phosphate (R03232, EC 2.7.1.202). Catalysed by fructose PTS system EIIBC or EIIC component: D8B20_11385.
  D-Allose <=> D-Allose 6-phosphate. ATP + D-Allose <=> ADP + D-Allose 6-phosphate (R03576, EC 2.7.1.55). Catalysed by allose kinase: D8B20_12415.
  D-Allulose 6-phosphate <=> D-Fructose 6-phosphate (R09031, EC 5.1.3.-). Catalysed by D-allulose-6-phosphate 3-epimerase: D8B20_12410.
  Geraniol <=> Geranial. Geraniol + NADP+ <=> Geranial + NADPH + H+ (R03581, EC 1.1.1.183). Catalysed by alcohol/geraniol dehydrogenase (NADP+): D8B20_19355.
  7-Methyl-3-oxo-6-octenoyl-CoA <=> 5-Methylhex-4-enoyl-CoA + Acetyl-CoA. 7-Methyl-3-oxo-6-octenoyl-CoA + CoA <=> 5-Methylhex-4-enoyl-CoA + Acetyl-CoA (R08091, EC 2.3.1.16). Catalysed by acetyl-CoA acyltransferase: fadA, fadI.
  (2E)-5-Methylhexa-2,4-dienoyl-CoA <=> 3-Hydroxy-5-methylhex-4-enoyl-CoA. (2E)-5-Methylhexa-2,4-dienoyl-CoA + H2O <=> 3-Hydroxy-5-methylhex-4-enoyl-CoA (R08093, EC 4.2.1.17). Catalysed by 3-hydroxyacyl-CoA dehydrogenase / enoyl-CoA hydratase / 3-hydroxybutyryl-CoA epimerase: fadJ; 3-hydroxyacyl-CoA dehydrogenase / enoyl-CoA hydratase / 3-hydroxybutyryl-CoA epimerase / enoyl-CoA isomerase: fadB.
  3-Hydroxy-5-methylhex-4-enoyl-CoA <=> 5-Methyl-3-oxo-4-hexenoyl-CoA. 3-Hydroxy-5-methylhex-4-enoyl-CoA + NAD+ <=> 5-Methyl-3-oxo-4-hexenoyl-CoA + NADH + H+ (R08094, EC 1.1.1.35). Catalysed by 3-hydroxyacyl-CoA dehydrogenase / enoyl-CoA hydratase / 3-hydroxybutyryl-CoA epimerase: fadJ; 3-hydroxyacyl-CoA dehydrogenase / enoyl-CoA hydratase / 3-hydroxybutyryl-CoA epimerase / enoyl-CoA isomerase: fadB.
  5-Methyl-3-oxo-4-hexenoyl-CoA <=> 3-Methylcrotonyl-CoA. 5-Methyl-3-oxo-4-hexenoyl-CoA + CoA <=> 3-Methylcrotonyl-CoA + Acetyl-CoA (R08095, EC 2.3.1.16). Catalysed by acetyl-CoA acyltransferase: fadA, fadI.
  O-Phospho-L-serine <=> 3-Phosphonooxypyruvate. O-Phospho-L-serine + 2-Oxoglutarate <=> 3-Phosphonooxypyruvate + L-Glutamate (R04173, EC 2.6.1.52). Catalysed by phosphoserine aminotransferase: serC (D8B20_06235).
  2,3,4,5-Tetrahydrodipicolinate <=> (2S,4S)-4-Hydroxy-2,3,4,5-tetrahydrodipicolinate. 2,3,4,5-Tetrahydrodipicolinate + NAD+ + H2O <=> (2S,4S)-4-Hydroxy-2,3,4,5-tetrahydrodipicolinate + NADH + H+ (R04198, EC 1.17.1.8). Catalysed by 4-hydroxy-tetrahydrodipicolinate reductase: D8B20_03105.
  2,3,4,5-Tetrahydrodipicolinate <=> (2S,4S)-4-Hydroxy-2,3,4,5-tetrahydrodipicolinate. 2,3,4,5-Tetrahydrodipicolinate + NADP+ + H2O <=> (2S,4S)-4-Hydroxy-2,3,4,5-tetrahydrodipicolinate + NADPH + H+ (R04199, EC 1.17.1.8). Catalysed by 4-hydroxy-tetrahydrodipicolinate reductase: D8B20_03105.
  Protoanemonin <=> cis-Acetylacrylate. Protoanemonin + H2O <=> cis-Acetylacrylate (R05510, EC 3.1.1.45). Catalysed by carboxymethylenebutenolidase: D8B20_00790.
  2,3,4,5-Tetrahydrodipicolinate <=> N-Succinyl-2-L-amino-6-oxoheptanedioate. Succinyl-CoA + 2,3,4,5-Tetrahydrodipicolinate + H2O <=> CoA + N-Succinyl-2-L-amino-6-oxoheptanedioate (R04365, EC 2.3.1.117). Catalysed by 2,3,4,5-tetrahydropyridine-2,6-dicarboxylate N-succinyltransferase: dapD (D8B20_03625).
  N-Succinyl-LL-2,6-diaminoheptanedioate <=> N-Succinyl-2-L-amino-6-oxoheptanedioate. N-Succinyl-LL-2,6-diaminoheptanedioate + 2-Oxoglutarate <=> N-Succinyl-2-L-amino-6-oxoheptanedioate + L-Glutamate (R04475, EC 2.6.1.17). Catalysed by acetylornithine/N-succinyldiaminopimelate aminotransferase: D8B20_15980.
  cis-4-Carboxymethylenebut-2-en-4-olide <=> 2-Maleylacetate. cis-4-Carboxymethylenebut-2-en-4-olide + H2O <=> 2-Maleylacetate (R03893, EC 3.1.1.45). Catalysed by carboxymethylenebutenolidase: D8B20_00790.
  trans-3-Chloro-2-propene-1-ol <=> trans-3-Chloroallyl aldehyde. trans-3-Chloro-2-propene-1-ol + NAD+ <=> trans-3-Chloroallyl aldehyde + NADH + H+ (R05233, EC 1.1.1.1). Catalysed by S-(hydroxymethyl)glutathione dehydrogenase / alcohol dehydrogenase: D8B20_11345; acetaldehyde dehydrogenase / alcohol dehydrogenase: D8B20_09305; alcohol dehydrogenase, propanol-preferring: adhP.
  cis-3-Chloro-2-propene-1-ol <=> cis-3-Chloroallyl aldehyde. cis-3-Chloro-2-propene-1-ol + NAD+ <=> cis-3-Chloroallyl aldehyde + NADH + H+ (R05234, EC 1.1.1.1). Catalysed by S-(hydroxymethyl)glutathione dehydrogenase / alcohol dehydrogenase: D8B20_11345; acetaldehyde dehydrogenase / alcohol dehydrogenase: D8B20_09305; alcohol dehydrogenase, propanol-preferring: adhP.
  Benzoylacetyl-CoA <=> Benzoyl-CoA. Benzoylacetyl-CoA + CoA <=> Benzoyl-CoA + Acetyl-CoA (R05506, EC 2.3.1.16). Catalysed by acetyl-CoA acyltransferase: fadA, fadI.
  cis-2-Chloro-4-carboxymethylenebut-2-en-1,4-olide <=> 2-Chloromaleylacetate. cis-2-Chloro-4-carboxymethylenebut-2-en-1,4-olide + H2O <=> 2-Chloromaleylacetate (R05511, EC 3.1.1.45). Catalysed by carboxymethylenebutenolidase: D8B20_00790.
  trans-4-Carboxymethylenebut-2-en-4-olide <=> 2-Maleylacetate. trans-4-Carboxymethylenebut-2-en-4-olide + H2O <=> 2-Maleylacetate (R06838, EC 3.1.1.45). Catalysed by carboxymethylenebutenolidase: D8B20_00790.
  Urea-1-carboxylate <=> CO2. Urea-1-carboxylate + H2O <=> 2 CO2 + 2 Ammonia (R00005, EC 3.5.1.54). Catalysed by allophanate hydrolase: atzF (D8B20_02975).
  Biuret <=> Urea-1-carboxylate. Biuret + H2O <=> Urea-1-carboxylate + Ammonia (R05563, EC 3.5.1.84). Catalysed by biuret amidohydrolase: D8B20_18930.
  D-Mannonate <=> 2-Dehydro-3-deoxy-D-gluconate. D-Mannonate <=> 2-Dehydro-3-deoxy-D-gluconate + H2O (R05606, EC 4.2.1.8). Catalysed by mannonate dehydratase: uxuA (D8B20_14375), uxuA (D8B20_19645).
  N-Cyclohexylformamide <=> Cyclohexyl isocyanide. N-Cyclohexylformamide <=> Cyclohexyl isocyanide + H2O (R05771, EC 4.2.1.103). Catalysed by cyclohexyl-isocyanide hydratase: D8B20_19625.
  2,5-Dichloro-carboxymethylenebut-2-en-4-olide <=> 2,5-Dichloro-4-oxohex-2-enedioate. 2,5-Dichloro-carboxymethylenebut-2-en-4-olide + H2O <=> 2,5-Dichloro-4-oxohex-2-enedioate (R06835, EC 3.1.1.45). Catalysed by carboxymethylenebutenolidase: D8B20_00790.
  1-Hydroxymethylnaphthalene <=> 1-Naphthaldehyde. 1-Hydroxymethylnaphthalene + NAD+ <=> 1-Naphthaldehyde + NADH + H+ (R06917, EC 1.1.1.1). Catalysed by S-(hydroxymethyl)glutathione dehydrogenase / alcohol dehydrogenase: D8B20_11345; acetaldehyde dehydrogenase / alcohol dehydrogenase: D8B20_09305; alcohol dehydrogenase, propanol-preferring: adhP.
  (2-Naphthyl)methanol <=> 2-Naphthaldehyde. (2-Naphthyl)methanol + NAD+ <=> 2-Naphthaldehyde + NADH + H+ (R06927, EC 1.1.1.1). Catalysed by S-(hydroxymethyl)glutathione dehydrogenase / alcohol dehydrogenase: D8B20_11345; acetaldehyde dehydrogenase / alcohol dehydrogenase: D8B20_09305; alcohol dehydrogenase, propanol-preferring: adhP.
  Trinitrotoluene <=> 4-Hydroxylamino-2,6-dinitrotoluene. Trinitrotoluene + 2 NADPH + 2 H+ <=> 4-Hydroxylamino-2,6-dinitrotoluene + 2 NADP+ + H2O (R08014, EC 1.-.-.-). Catalysed by nitroreductase: D8B20_06040; nitroreductase / dihydropteridine reductase: D8B20_19105; N-ethylmaleimide reductase: D8B20_07800.
  Trinitrotoluene <=> 4-Hydroxylamino-2,6-dinitrotoluene. Trinitrotoluene + 2 NADH + 2 H+ <=> 4-Hydroxylamino-2,6-dinitrotoluene + 2 NAD+ + H2O (R08017, EC 1.-.-.-). Catalysed by nitroreductase: D8B20_06040; nitroreductase / dihydropteridine reductase: D8B20_19105; N-ethylmaleimide reductase: D8B20_07800.
  Trinitrotoluene <=> 2-Hydroxylamino-4,6-dinitrotoluene. Trinitrotoluene + 2 NADH + 2 H+ <=> 2-Hydroxylamino-4,6-dinitrotoluene + 2 NAD+ + H2O (R08042, EC 1.-.-.-). Catalysed by nitroreductase: D8B20_06040; nitroreductase / dihydropteridine reductase: D8B20_19105; N-ethylmaleimide reductase: D8B20_07800.
  Nerol <=> cis-Citral. Nerol + NADP+ <=> cis-Citral + NADPH + H+ (R08083, EC 1.1.1.183). Catalysed by alcohol/geraniol dehydrogenase (NADP+): D8B20_19355.
  5-Fluoromuconolactone <=> 2-Maleylacetate. 5-Fluoromuconolactone + H2O <=> 2-Maleylacetate + Hydrofluoric acid (R08120, EC 3.1.1.45). Catalysed by carboxymethylenebutenolidase: D8B20_00790.
  4-Fluoromuconolactone <=> 2-Maleylacetate. 4-Fluoromuconolactone + H2O <=> 2-Maleylacetate + Hydrofluoric acid (R08121, EC 3.1.1.45). Catalysed by carboxymethylenebutenolidase: D8B20_00790.
  2,3,5-Trichlorodienelactone <=> 2,3,5-Trichloromaleylacetate. 2,3,5-Trichlorodienelactone + H2O <=> 2,3,5-Trichloromaleylacetate (R09136, EC 3.1.1.45). Catalysed by carboxymethylenebutenolidase: D8B20_00790.
  3-Chloro-2-methyldienelactone <=> 3-Chloro-2-methylmaleylacetate. 3-Chloro-2-methyldienelactone + H2O <=> 3-Chloro-2-methylmaleylacetate (R09220, EC 3.1.1.45). Catalysed by carboxymethylenebutenolidase: D8B20_00790.
  2-Chloro-5-methyl-cis-dienelactone <=> 2-Chloro-5-methylmaleylacetate. 2-Chloro-5-methyl-cis-dienelactone + H2O <=> 2-Chloro-5-methylmaleylacetate (R09222, EC 3.1.1.45). Catalysed by carboxymethylenebutenolidase: D8B20_00790.
  1D-chiro-Inositol <=> 1-Keto-D-chiro-inositol. 1D-chiro-Inositol + NAD+ <=> 1-Keto-D-chiro-inositol + NADH + H+ (R09951, EC 1.1.1.369). Catalysed by myo-inositol 2-dehydrogenase / D-chiro-inositol 1-dehydrogenase: D8B20_01790, D8B20_16185, D8B20_18400, D8B20_21250.
  1-Keto-D-chiro-inositol <=> 2,4,6/3,5-Pentahydroxycyclohexanone (R09952, EC 5.3.99.11). Catalysed by 2-keto-myo-inositol isomerase: D8B20_18395.
  Methanesulfonic acid <=> Sulfite. Methanesulfonic acid + Reduced FMN + Oxygen <=> FMN + Sulfite + H2O + Formaldehyde (R10206, EC 1.14.14.34, 1.14.14.5). Catalysed by FMN reductase: D8B20_06380; alkanesulfonate monooxygenase: ssuD (D8B20_06370), ssuD (D8B20_17505).
  Oxamate <=> Ammonia + Oxalate. Oxamate + H2O <=> Oxalate + Ammonia (R11617, EC 3.5.1.126). Catalysed by oxamate amidohydrolase: D8B20_03905.
  3,24-Dioxocholest-4-en-26-oyl-CoA <=> 3-Oxochol-4-en-24-oyl-CoA. 3,24-Dioxocholest-4-en-26-oyl-CoA + CoA <=> 3-Oxochol-4-en-24-oyl-CoA + Propanoyl-CoA (R13467, EC 2.3.1.16). Catalysed by acetyl-CoA acyltransferase: fadA, fadI.
  3,22-Dioxochol-4-en-24-oyl-CoA <=> 3-Oxopregnene-20-carboxyl-CoA. 3,22-Dioxochol-4-en-24-oyl-CoA + CoA <=> 3-Oxopregnene-20-carboxyl-CoA + Acetyl-CoA (R13471, EC 2.3.1.16). Catalysed by acetyl-CoA acyltransferase: fadA, fadI.
  3-[(3aS,4S,5R,7aS)-5-Hydroxy-7a-methyl-1-oxooctahydro-1H-inden-4-yl]-3-oxopropanoyl-CoA <=> (3aS,4S,5R,7aS)-5-Hydroxy-7a-methyl-1-oxooctahydro-1H-indene-4-carboxyl-CoA + Acetyl-CoA. 3-[(3aS,4S,5R,7aS)-5-Hydroxy-7a-methyl-1-oxooctahydro-1H-inden-4-yl]-3-oxopropanoyl-CoA + CoA <=> (3aS,4S,5R,7aS)-5-Hydroxy-7a-methyl-1-oxooctahydro-1H-indene-4-carboxyl-CoA + Acetyl-CoA (R13479, EC 2.3.1.16). Catalysed by acetyl-CoA acyltransferase: fadA, fadI.
  9-Carboxy-6-methyl-3,7-dioxononanoyl-CoA <=> 7-Carboxy-4-methyl-5-oxoheptanoyl-CoA. 9-Carboxy-6-methyl-3,7-dioxononanoyl-CoA + CoA <=> 7-Carboxy-4-methyl-5-oxoheptanoyl-CoA + Acetyl-CoA (R13483, EC 2.3.1.16). Catalysed by acetyl-CoA acyltransferase: fadA, fadI.
  Guanidine <=> Carboxyguanidine. ATP + Guanidine + HCO3- <=> ADP + Orthophosphate + Carboxyguanidine (R13626, EC 6.3.4.26). Catalysed by urea/guanidine carboxylase: uca (D8B20_02970).

This pathway is Microbial metabolism in diverse environments - Candidatus Pantoea soli.
KEGG pathway pdis01120

Modules complete in this genome
  Pentose phosphate pathway (Pentose phosphate cycle) (M00004)
  Pentose phosphate pathway, oxidative phase, glucose-6P => ribulose-5P (M00006)
  Pentose phosphate pathway, non-oxidative phase, fructose-6P => ribose-5P (M00007)
  Assimilatory sulfate reduction, sulfate => H2S (M00176)
  Assimilatory nitrate reduction, nitrate => ammonia (M00531)
  Galacturonate degradation, bacteria, galacturonate => pyruvate + glyceraldehyde-3P (M00631)
  Phosphate acetyltransferase-acetate kinase pathway, acetyl-CoA => acetate (M00579)
  CAM (Crassulacean acid metabolism), dark (M00168)
